One subsystem of KBase model GCF_000022725.1, a genome-scale metabolic model of Bartonella grahamii as4aup: 5 reactions and 2 genes.
The model file names no subsystems; reactions are grouped by the subsystem or pathway that their identifiers have in BiGG, VMH, KEGG or MetaCyc, so a group may be only a fragment of its pathway.

1. L-histidine ammonia-lyase (urocanate-forming), EC 4.3.1.3
   L-Histidine <=> NH3 + Urocanate  (cytosol)
   Genes: BGR_RS06045
   KEGG R01168

2. Imidazole acetaldehyde:NAD+ oxidoreductase, EC 1.2.1.3
   H2O + NAD + Imidazole acetaldehyde => NADH + 2 H+ + 4-Imidazoleacetate  (cytosol)
   Genes: BGR_RS01890
   KEGG R04065

3. 4,5-Dihydro-4-oxo-5-imidazolepropanoate hydro-lyase, EC 4.2.1.49
   H+ + 4-Imidazolone-5-propanoate => H2O + Urocanate  (cytosol)
   KEGG R02914

4. N-carbamyl-L-glutamate amidohydrolase, EC 3.5.1.87
   CO2 + NH3 + L-Glutamate => H2O + 2 H+ + N-Carbamyl-L-glutamate  (cytosol)
   KEGG R00254

5. rxn03329
   H+ + N-Carbamyl-L-glutamate => H2O + Hydantoin-propionate  (cytosol)
   KEGG R04875

Genes: BGR_RS06045, BGR_RS01890

Subsystem: Histidine metabolism